Organism: Rattus norvegicus
Category: Metabolic
Propagated by homology from PW023841

Description:
A triglyceride (TG, triacylglycerol, TAG, or triacylglyceride) is an ester derived from glycerol and three fatty acids. Triglycerides are the main constituents of body fat in humans and other animals, as well as vegetable fat. They are also present in the blood to enable the bidirectional transference of adipose fat and blood glucose from the liver, and are a major component of human skin oils. (Wikipedia) De novo biosynthesis of triglycerides is also known as the phosphatidic acid pathway, and it is mainly associated with the liver and adipose tissue. All membrane-localized enzymes are coloured dark green in the image. First, dihydroxyacetone phosphate (or glycerone phosphate) from glycolysis is used by the cytosolic enzyme glycerol-3-phosphate dehydrogenase [NAD(+)] to synthesize sn-glycerol 3-phosphate. Second, the mitochondrial outer membrane enzyme glycerol-3-phosphate acyltransferase esterifies an acyl-group to the sn-1 position of sn-glycerol 3-phosphate to form 1-acyl-sn-glycerol 3-phosphate (lysophosphatidic acid or LPA). The next three steps are localized to the endoplasmic reticulum membrane. The enzyme 1-acyl-sn-glycerol-3-phosphate acyltransferase converts LPA into phosphatidic acid (1,2-diacyl-sn-glycerol 3-phosphate) by esterifying an acyl-group to the sn-2 position of the glycerol backbone. Next, magnesium-dependent phosphatidate phosphatase catalyzes the conversion of phosphatidic acid into diacylglycerol. Last, the enzyme diacylglycerol O-acyltransferase synthesizes triacylglycerol from diacylglycerol and a fatty acyl-CoA.

Proteins:
Glycerol-3-phosphate dehydrogenase [NAD(+)], cytoplasmic (Gpd1, Q5I0F4)

Metabolites:
Clupanodonoyl-CoA; Coenzyme A; DG(20:1(11Z)/22:5(7Z,10Z,13Z,16Z,19Z)/0:0); Dihydroxyacetone phosphate; Glycerol 3-phosphate; Gondoyl-CoA; Hydrogen Ion; Linoleoyl-CoA; LysoPA(20:1(11Z)/0:0); NAD; NADH; PA(20:1(11Z)/22:5(7Z,10Z,13Z,16Z,19Z)); Phosphate; TG(20:1(11Z)/22:5(7Z,10Z,13Z,16Z,19Z)/18:2(9Z,12Z)); Water

Reactions among these elements:
1. Dihydroxyacetone phosphate + NADH => Glycerol 3-phosphate + NAD; catalysed by Glycerol-3-phosphate dehydrogenase [NAD(+)], cytoplasmic
2. Gondoyl-CoA + Glycerol 3-phosphate => Coenzyme A + LysoPA(20:1(11Z)/0:0); catalysed by Glycerol-3-phosphate acyltransferase (Gpat2)
3. LysoPA(20:1(11Z)/0:0) + Clupanodonoyl-CoA => Coenzyme A + PA(20:1(11Z)/22:5(7Z,10Z,13Z,16Z,19Z)); catalysed by 1-Acyl-sn-glycerol-3-phosphate acyltransferase
4. PA(20:1(11Z)/22:5(7Z,10Z,13Z,16Z,19Z)) + Water => DG(20:1(11Z)/22:5(7Z,10Z,13Z,16Z,19Z)/0:0) + Phosphate; catalysed by Phosphatidate phosphatase
5. DG(20:1(11Z)/22:5(7Z,10Z,13Z,16Z,19Z)/0:0) + Linoleoyl-CoA => TG(20:1(11Z)/22:5(7Z,10Z,13Z,16Z,19Z)/18:2(9Z,12Z)) + Coenzyme A; catalysed by Diacylglycerol O-acyltransferase

Pathway: De Novo Triacylglycerol Biosynthesis TG(20:1(11Z)/22:5(7Z,10Z,13Z,16Z,19Z)/18:2(9Z,12Z)) (PW173537)